Pathway: Peptidoglycan biosynthesis - Bradyrhizobium japonicum USDA 6
KEGG pathway bju00550
Organism: Bradyrhizobium japonicum USDA 6 (Prokaryotes > Bacteria > Alphaproteobacteria > Bradyrhizobium)
The steps and any description are KEGG's general ones. This genome's genes are matched to them by orthology.
Only part of this genome's gene assignments is listed here.
Class: Metabolism > Glycan biosynthesis and metabolism

Peptidoglycan is a macromolecule made of long aminosugar strands cross-linked by short peptides. It forms the cell wall in bacteria surrounding the cytoplasmic membrane. The glycan strands are typically comprised of repeating N-acetylglucosamine (GlcNAc) and N-acetylmuramic acid (MurNAc) disaccharides. Each MurNAc is linked to a peptide of three to five amino acid residues. Disaccharide subunits are first assembled on the cytoplasmic side of the bacterial membrane on a polyisoprenoid anchor (lipid I and II). Polymerization of disaccharide subunits by transglycosylases and cross-linking of glycan strands by transpeptidases occur on the other side of the membrane. Bacterial cell wall biosynthesis inhibitors form a major class of antibiotics.

## Reactions
- UDP-N-acetyl-3-(1-carboxyvinyl)-D-glucosamine => UDP-N-acetylmuramate. UDP-N-acetylmuramate + NAD+ <=> UDP-N-acetyl-3-(1-carboxyvinyl)-D-glucosamine + NADH + H+ (R03191, EC 1.3.1.98). Catalysed by UDP-N-acetylmuramate dehydrogenase: murB (BJ6T_28270).
- UDP-N-acetylmuramate => UDP-N-acetylmuramoyl-L-alanine. ATP + UDP-N-acetylmuramate + L-Alanine <=> ADP + Orthophosphate + UDP-N-acetylmuramoyl-L-alanine (R03193, EC 6.3.2.8). Catalysed by UDP-N-acetylmuramate--alanine ligase: murC (BJ6T_28260).
- UDP-N-acetylmuramoyl-L-alanine => UDP-N-acetylmuramoyl-L-alanyl-D-glutamate. ATP + UDP-N-acetylmuramoyl-L-alanine + D-Glutamate <=> ADP + Orthophosphate + UDP-N-acetylmuramoyl-L-alanyl-D-glutamate (R02783, EC 6.3.2.9). Catalysed by UDP-N-acetylmuramoylalanine--D-glutamate ligase: murD (BJ6T_28230).
- UDP-N-acetylmuramoyl-L-alanyl-gamma-D-glutamyl-L-lysine + D-Alanyl-D-alanine => UDPMurNAc(oyl-L-Ala-D-gamma-Glu-L-Lys-D-Ala-D-Ala). ATP + UDP-N-acetylmuramoyl-L-alanyl-gamma-D-glutamyl-L-lysine + D-Alanyl-D-alanine <=> ADP + Orthophosphate + UDPMurNAc(oyl-L-Ala-D-gamma-Glu-L-Lys-D-Ala-D-Ala) (R04573, EC 6.3.2.10). Catalysed by UDP-N-acetylmuramoyl-tripeptide--D-alanyl-D-alanine ligase: BJ6T_28210.
- MurAc(oyl-L-Ala-D-gamma-Glu-L-Lys-D-Ala-D-Ala)-diphospho-undecaprenol => Undecaprenyl-diphospho-N-acetylmuramoyl-(N-acetylglucosamine)-L-alanyl-gamma-D-glutamyl-L-lysyl-D-alanyl-D-alanine. MurAc(oyl-L-Ala-D-gamma-Glu-L-Lys-D-Ala-D-Ala)-diphospho-undecaprenol + UDP-N-acetyl-alpha-D-glucosamine <=> Undecaprenyl-diphospho-N-acetylmuramoyl-(N-acetylglucosamine)-L-alanyl-gamma-D-glutamyl-L-lysyl-D-alanyl-D-alanine + UDP (R05662, EC 2.4.1.227). Catalysed by UDP-N-acetylglucosamine--N-acetylmuramyl-(pentapeptide) pyrophosphoryl-undecaprenol N-acetylglucosamine transferase: murG (BJ6T_28250).
- UDP-N-acetylmuramoyl-L-alanyl-D-glutamate => UDP-N-acetylmuramoyl-L-alanyl-gamma-D-glutamyl-meso-2,6-diaminopimelate. ATP + UDP-N-acetylmuramoyl-L-alanyl-D-glutamate + meso-2,6-Diaminoheptanedioate <=> ADP + Orthophosphate + UDP-N-acetylmuramoyl-L-alanyl-gamma-D-glutamyl-meso-2,6-diaminopimelate (R02788, EC 6.3.2.13). Catalysed by UDP-N-acetylmuramoyl-L-alanyl-D-glutamate--2,6-diaminopimelate ligase: murE (BJ6T_28200).
- UDP-N-acetylmuramoyl-L-alanyl-gamma-D-glutamyl-meso-2,6-diaminopimelate + D-Alanyl-D-alanine => UDP-N-acetylmuramoyl-L-alanyl-D-glutamyl-6-carboxy-L-lysyl-D-alanyl-D-alanine. ATP + UDP-N-acetylmuramoyl-L-alanyl-gamma-D-glutamyl-meso-2,6-diaminopimelate + D-Alanyl-D-alanine <=> ADP + Orthophosphate + UDP-N-acetylmuramoyl-L-alanyl-D-glutamyl-6-carboxy-L-lysyl-D-alanyl-D-alanine (R04617, EC 6.3.2.10). Catalysed by UDP-N-acetylmuramoyl-tripeptide--D-alanyl-D-alanine ligase: BJ6T_28210.
- Undecaprenyl-diphospho-N-acetylmuramoyl-L-alanyl-D-glutamyl-meso-2,6-diaminopimeloyl-D-alanyl-D-alanine => Undecaprenyl-diphospho-N-acetylmuramoyl-(N-acetylglucosamine)-L-alanyl-D-glutamyl-meso-2,6-diaminopimeloyl-D-alanyl-D-alanine. Undecaprenyl-diphospho-N-acetylmuramoyl-L-alanyl-D-glutamyl-meso-2,6-diaminopimeloyl-D-alanyl-D-alanine + UDP-N-acetyl-alpha-D-glucosamine <=> Undecaprenyl-diphospho-N-acetylmuramoyl-(N-acetylglucosamine)-L-alanyl-D-glutamyl-meso-2,6-diaminopimeloyl-D-alanyl-D-alanine + UDP (R05032, EC 2.4.1.227). Catalysed by UDP-N-acetylglucosamine--N-acetylmuramyl-(pentapeptide) pyrophosphoryl-undecaprenol N-acetylglucosamine transferase: murG.
- UDP-N-acetyl-3-(1-carboxyvinyl)-D-glucosamine => UDP-N-acetylmuramate. UDP-N-acetylmuramate + NADP+ <=> UDP-N-acetyl-3-(1-carboxyvinyl)-D-glucosamine + NADPH + H+ (R03192, EC 1.3.1.98). Catalysed by UDP-N-acetylmuramate dehydrogenase: murB.
- D-Alanine <=> D-Alanyl-D-alanine. ATP + 2 D-Alanine <=> ADP + Orthophosphate + D-Alanyl-D-alanine (R01150, EC 6.3.2.4). Catalysed by D-alanine-D-alanine ligase: BJ6T_18480, BJ6T_88520.
- di-trans,poly-cis-Undecaprenyl diphosphate => di-trans,poly-cis-Undecaprenyl phosphate. di-trans,poly-cis-Undecaprenyl diphosphate + H2O <=> di-trans,poly-cis-Undecaprenyl phosphate + Orthophosphate (R05627, EC 3.6.1.27). Catalysed by undecaprenyl-diphosphatase: BJ6T_06870.

## Other genes on the map
- ftsW (BJ6T_28240): cell division protein [K03588; EC 2.4.99.28]
